One subsystem of AGORA 1.03 Roseburia hominis A2-183, a genome-scale metabolic model of Roseburia hominis A2-183: 27 reactions and 34 genes.

reaction | equation | compartment | EC | gene rule | PMID
6-phospho-beta-glucosidase | H2O + Salicin 6-phosphate -> 2-(Hydroxymethyl)phenol + D-Glucose 6-phosphate | cytosol | 3.2.1.86 | g.26995.CDS.604 | -
alpha-D-Glucose 6-phosphate ketol-isomerase | D-Glucose 6-phosphate <-> beta-D-glucose 6-phosphate | cytosol | 5.1.3.15, 5.3.1.9 | g.26995.CDS.2711 | -
beta-D-Glucose 6-phosphate ketol-isomerase | beta-D-glucose 6-phosphate <-> D-Fructose 6-phosphate | cytosol | 5.3.1.9 | g.26995.CDS.2711 | -
Phosphofructokinase | ATP + D-Fructose 6-phosphate -> ADP + D-Fructose 1,6-bisphosphate + H+ | cytosol | 2.7.1.11 | 585394.18.peg.2879 or 585394.18.peg.729 or 585394.18.peg.954 | -
Fructose-Bisphosphate Aldolase | D-Fructose 1,6-bisphosphate <-> Dihydroxyacetone phosphate + Glyceraldehyde 3-phosphate | cytosol | 4.1.2.13 | 585394.18.peg.504 | -
Triose-Phosphate Isomerase | Dihydroxyacetone phosphate <-> Glyceraldehyde 3-phosphate | cytosol | 5.3.1.1 | 585394.18.peg.1042 | -
Glyceraldehyde-3-Phosphate Dehydrogenase | Glyceraldehyde 3-phosphate + NAD+ + phosphate <-> 3-Phospho-D-glyceroyl phosphate + H+ + NADH | cytosol | 1.2.1.12, 1.2.1.59 | 585394.18.peg.1040 | -
Phosphoglycerate Kinase | 3-Phospho-D-glycerate + ATP <-> 3-Phospho-D-glyceroyl phosphate + ADP | cytosol | 2.7.2.3 | 585394.18.peg.1041 | -
Fructose-Bisphosphatase | D-Fructose 1,6-bisphosphate + H2O -> D-Fructose 6-phosphate + phosphate | cytosol | 3.1.3.11 | 585394.18.peg.1078 | -
Glucose-6-Phosphate Isomerase | D-Glucose 6-phosphate <-> D-Fructose 6-phosphate | cytosol | 5.3.1.9 | 585394.18.peg.2996 | -
Phosphoglucomutase | D-Glucose 1-phosphate <-> D-Glucose 6-phosphate | cytosol | 5.4.2.2, 5.4.2.5, 5.4.2.8 | - | -
Salicin 6 phosphate glucohydrolase | H2O + Salicin 6-phosphate -> 2-(Hydroxymethyl)phenol + beta-D-glucose 6-phosphate | cytosol | - | g.26995.CDS.604 | -
Arbutin 6-phosphate glucohydrolase | Arbutin 6-phosphate + H2O -> D-Glucose 6-phosphate + Hydroquinone | cytosol | 3.2.1.86 | g.26995.CDS.604 | -
Arbutin 6-phosphate glucohydrolase | Arbutin 6-phosphate + H2O -> beta-D-glucose 6-phosphate + Hydroquinone | cytosol | - | g.26995.CDS.604 | -
alcohol dehydrogenase (ethanol) | ethanol + NAD+ <-> acetaldehyde + H+ + NADH | cytosol | 1.1.1.1, 1.1.1.71 | g.26995.CDS.70 or g.26995.CDS.1342 or g.26995.CDS.3014 | -
6-phospho-beta-glucosidase | 6-Phospho-beta-D-glucosyl-(1,4)-D-glucose + H2O -> D-Glucose 6-phosphate + D-glucose | cytosol | - | g.26995.CDS.604 | -
aldose 1-epimerase (glucose), reversible | beta D-glucose <-> D-glucose | cytosol | - | g.26995.CDS.3225 or g.26995.CDS.1462 | -
Hexokinase (D-Glucose:ATP) | ATP + D-glucose -> ADP + D-Glucose 6-phosphate + H+ | cytosol | 2.7.1.1, 2.7.1.2 | 585394.18.peg.2832 or 585394.18.peg.2837 | -
Enolase | D-Glycerate 2-phosphate <-> H2O + Phosphoenolpyruvate | cytosol | 4.2.1.11 | 585394.18.peg.2133 or 585394.18.peg.2284 | -
Pyruvate Kinase | ADP + H+ + Phosphoenolpyruvate -> ATP + pyruvate | cytosol | 2.7.1.40 | g.26995.CDS.849 or g.26995.CDS.2388 | -
L-Lactate Dehydrogenase | (S)-lactate + NAD+ <-> H+ + NADH + pyruvate | cytosol | 1.1.1.27 | g.26995.CDS.3226 | -
Pyruvate,phosphate dikinase. | ATP + phosphate + pyruvate -> AMP + H+ + Phosphoenolpyruvate + Diphosphate | cytosol | 2.7.9.1 | g.26995.CDS.1045 | -
fructose-1-phosphate kinase | ATP + D-Fructose 1-phosphate -> ADP + D-Fructose 1,6-bisphosphate + H+ | cytosol | 2.7.1.56 | 585394.18.peg.3212 | -
glucose-1-phosphate adenylyltransferase | ATP + D-Glucose 1-phosphate + H+ -> ADP alpha-D-glucoside(2-) + Diphosphate | cytosol | 2.7.7.27 | (g.26995.CDS.2721 or g.26995.CDS.2499) and unknown gene | -
ATPD-glucose 6-phosphotransferase | ATP + beta D-glucose -> ADP + beta-D-glucose 6-phosphate + H+ | cytosol | - | g.26995.CDS.2549 or g.26995.CDS.2572 | -
Phosphofructokinase | ATP + D-Tagatose 6-phosphate -> ADP + H+ + D-Tagatose 1,6-biphosphate | cytosol | 2.7.1.11, 2.7.1.144, 2.7.1.56 | (g.26995.CDS.2652 or g.26995.CDS.902 or g.26995.CDS.711) or (unknown gene and g.26995.CDS.3352) | -
Phosphoglycerate Mutase | D-Glycerate 2-phosphate <-> 3-Phospho-D-glycerate | cytosol | 5.4.2.1, 5.4.2.11, 5.4.2.12 | 585394.18.peg.1044 | -

Genes: g.26995.CDS.604, g.26995.CDS.70, g.26995.CDS.1342, g.26995.CDS.3014, 585394.18.peg.2133, 585394.18.peg.2284, 585394.18.peg.504, 585394.18.peg.1078, 585394.18.peg.3212, g.26995.CDS.2711, g.26995.CDS.3225, g.26995.CDS.1462, 585394.18.peg.1040, g.26995.CDS.2721, g.26995.CDS.2499, 585394.18.peg.2832, 585394.18.peg.2837, g.26995.CDS.2549, g.26995.CDS.2572, g.26995.CDS.3226, 585394.18.peg.2879, 585394.18.peg.729, 585394.18.peg.954, g.26995.CDS.2652, g.26995.CDS.902, g.26995.CDS.711, g.26995.CDS.3352, 585394.18.peg.2996, 585394.18.peg.1041, 585394.18.peg.1044, g.26995.CDS.1045, g.26995.CDS.849, g.26995.CDS.2388, 585394.18.peg.1042

Subsystem: Glycolysis/gluconeogenesis